One subsystem of AGORA2 Bifidobacterium longum NCC2705, a genome-scale metabolic model of Bifidobacterium longum NCC2705, version 2.01: 9 reactions and 9 genes.

- L-Aspartate 4-semialdehyde + Pyruvate ⇌ 4-hydroxy-tetrahydrodipicolinate + H2O + H+ in the cytosol. 4-hydroxy-tetrahydrodipicolinate synthase, encoded by 206672.9.906.peg.
- 4-hydroxy-tetrahydrodipicolinate + H+ + NADH ⇌ H2O + NAD+ + 2,3,4,5-Tetrahydrodipicolinate in the cytosol. 4-hydroxy-tetrahydrodipicolinate reductase, encoded by 206672.9.907.peg.
- H2O + Succinyl-CoA + 2,3,4,5-Tetrahydrodipicolinate → CoA + N-Succinyl-2-L-amino-6-oxoheptanedioate in the cytosol. tetrahydrodipicolinate succinylase (EC 2.3.1.117), encoded by 206672.9.1790.peg.
- 2-Oxoglutarate + N-Succinyl-LL-2,6-diaminoheptanedioate ⇌ L-glutamate + N-Succinyl-2-L-amino-6-oxoheptanedioate in the cytosol. succinyldiaminopimelate transaminase (EC 2.6.1.17), encoded by 206672.9.1619_9.peg.
- H2O + N6-Acetyl-LL-2,6-diaminoheptanedioate ⇌ LL-2,6-Diaminoheptanedioate + Acetate in the cytosol. N-acetyl-L,L-diaminopimelate deacetylase (EC 3.5.1.47), encoded by 206672.9.94_17.peg.
- LL-2,6-Diaminoheptanedioate ⇌ meso-2,6-Diaminoheptanedioate in the cytosol. diaminopimelate epimerase (EC 5.1.1.7), encoded by 206672.9.peg.94.
- L-Aspartate 4-semialdehyde + Pyruvate → 2,3-Dihydrodipicolinate + 2 H2O + H+ in the cytosol. dihydrodipicolinate synthase (EC 4.3.3.7), encoded by 206672.9.peg.906.
- 2,3-Dihydrodipicolinate + H+ + NADPH → NADP+ + 2,3,4,5-Tetrahydrodipicolinate in the cytosol. dihydrodipicolinate reductase (NADPH) (EC 1.3.1.26), encoded by 206672.9.peg.907.
- H2O + N-Succinyl-LL-2,6-diaminoheptanedioate → LL-2,6-Diaminoheptanedioate + Succinate in the cytosol. succinyl-diaminopimelate desuccinylase (EC 3.5.1.18), encoded by 206672.9.1567.peg.

Genes: 206672.9.907.peg, 206672.9.906.peg, 206672.9.94_17.peg, 206672.9.peg.94, 206672.9.peg.907, 206672.9.peg.906, 206672.9.1567.peg, 206672.9.1619_9.peg, 206672.9.1790.peg

Subsystem: Lysine metabolism